Cardiolipin Biosynthesis CL(14:0/14:1(11Z)/16:1(9Z)/20:1(11Z)) (SMP0007524, PW008382)

Organism: Saccharomyces cerevisiae
Category: Metabolite Pathway / Metabolic

Reactions and transport
1. Hydrogen Ion + Glycerone phosphate + NADPH => NADP + Glycerol 3-phosphate
2. (2E)-Hexadecenoyl-CoA + Glycerol 3-phosphate => Coenzyme A + 1-palmitoylglycerol 3-phosphate; enzyme: Glycerol-3-phosphate O-acyltransferase (GPT2, SCT1)
3. Palmityl-CoA + 1-palmitoylglycerol 3-phosphate => Coenzyme A + PA(14:0/14:1(11Z)); enzyme: oleoyl-CoA: lysophosphatidate acyltransferase (LOA1, ALE1, TGL4, SLC1, TGL5)
4. Transport: PA(14:0/14:1(11Z)) [Mitochondrial Outer Membrane] => PA(14:0/14:1(11Z)) [Inner Membrane]; transporter: Ups1/Mdm35p heterodimer (UPS1, MDM35)
5. Transport: PA(14:0/14:1(11Z)) [Endoplasmic Reticulum] => PA(14:0/14:1(11Z)) [Mitochondrial Outer Membrane]; transporter: ERMES COMPLEX (MMM1, MDM12, MDM10, MDM34)
6. PA(14:0/14:1(11Z)) + Cytidine triphosphate + Hydrogen Ion => CDP-DG(14:0/14:1(11Z)) + Pyrophosphate; enzyme: Phosphatidate cytidylyltransferase (CDS1, TAM41); EC 2.7.7.41
7. CDP-DG(14:0/14:1(11Z)) + Glycerol 3-phosphate => Cytidine monophosphate + PGP(16:0/16:0) + Hydrogen Ion; enzyme: CDP-diacylglycerol--glycerol-3-phosphate 3-phosphatidyltransferase (PGS1); EC 2.7.8.5
8. Water + PGP(16:0/16:0) => PG(16:0/16:0) + Phosphate; enzyme: Phosphatidylglycerophosphatase GEP4, mitochondrial (GEP4); EC 3.1.3.27
9. PG(16:0/16:0) + CDP-DG(16:1(9Z)/20:1(11Z)) => Cytidine monophosphate + CL(14:0/14:1(11Z)/16:1(9Z)/20:1(11Z)) + Hydrogen Ion; enzyme: Cardiolipin synthase (CMP-forming) (CRD1); EC 2.7.8.41
10. CL(14:0/14:1(11Z)/16:1(9Z)/20:1(11Z)) => CL(14:0/14:1(11Z)/16:1(9Z)/20:1(11Z)) (the change is not specified)
11. CL(14:0/14:1(11Z)/16:1(9Z)/20:1(11Z)) => 1-MLCL(0:0/16:0/16:0/16:0); enzyme: lipase Cldp1 (CENPK1137D_3078)
12. 1-MLCL(0:0/16:0/16:0/16:0) => 2-MLCL(16:0/16:0/16:0/0:0)
13. 2-MLCL(16:0/16:0/16:0/0:0) => 2-MLCL(16:0/16:0/16:0/0:0) (the change is not specified)
14. 2-MLCL(16:0/16:0/16:0/0:0) => CL(14:0/14:1(11Z)/16:1(9Z)/20:1(11Z)); enzyme: transacylase Taz1p (CENPK1137D_1833)

Proteins
Glycerol-3-phosphate O-acyltransferase 2 (GPT2, P36148); Glycerol-3-phosphate O-acyltransferase 1 (SCT1, P32784); acyl-CoA:lyso-phospholipid acyltransferase (ALE1, Q08548); Probable 1-acyl-sn-glycerol-3-phosphate acyltransferase (SLC1, P33333); Lipase 4 (TGL4, P36165); Lysophosphatidic acid:oleoyl-CoA acyltransferase 1 (LOA1, Q06508); Lipase 5 (TGL5, Q12043); CDP-diacylglycerol--glycerol-3-phosphate 3-phosphatidyltransferase (PGS1, P25578); Phosphatidate cytidylyltransferase, mitochondrial (TAM41, P53230); Phosphatidylglycerophosphatase GEP4, mitochondrial (GEP4, P38812); Protein UPS1, mitochondrial (UPS1, Q05776); Mitochondrial distribution and morphology protein 34 (MDM34, P53083); Phosphatidate cytidylyltransferase (CDS1, P38221); Mitochondrial distribution and morphology protein 35 (MDM35, O60200); Maintenance of mitochondrial morphology protein 1 (MMM1, P41800); Mitochondrial distribution and morphology protein 10 (MDM10, P18409); Mitochondrial distribution and morphology protein 12 (MDM12, Q92328); Cardiolipin synthase (CMP-forming) (CRD1, Q07560); lipase Cldp1 (CENPK1137D_3078, N1P9W4); transacylase Taz1p (CENPK1137D_1833, N1NWI7)

Metabolites
(2E)-Hexadecenoyl-CoA; 1-MLCL(0:0/16:0/16:0/16:0); 1-palmitoylglycerol 3-phosphate; 2-MLCL(16:0/16:0/16:0/0:0); CDP-DG(14:0/14:1(11Z)); CDP-DG(16:1(9Z)/20:1(11Z)); CL(14:0/14:1(11Z)/16:1(9Z)/20:1(11Z)); Coenzyme A; Cytidine monophosphate; Cytidine triphosphate; Glycerol 3-phosphate; Glycerone phosphate; Hydrogen Ion; NADP; NADPH; PA(14:0/14:1(11Z)); PG(16:0/16:0); PGP(16:0/16:0); Palmityl-CoA; Phosphate; Pyrophosphate; Water

Description
The biosynthesis of cardiolipin (CL) begins in the endoplasmic reticulum. Glycerone phosphate interacts with an NADPH resulting in the release of NADP and glycerol 3-phosphate. Glycerol 3-phosphate reacts with glycerol-3-phosphate O-acyltransferase resulting in the release of 1-acyl-sn-glycerol 3-phosphate (lysophosphatidic acid or LysoPA). The resulting compound reacts with an acyl-CoA via lysophosphatidate acyltransferase, resulting in the release of a phosphatidic acid (PA or 1,2-diacyl-sn-glycerol 3-phosphate). Phosphatidic acid is transported to the mitochondrial outer membrane. Once in, it gets transported into the mitochondrial inner membrane. The phosphatidic acid reacts with cytidine triphosphate through a phosphatidate cytidyltransferase resulting in the release of a CDP-diacylglycerol (CDP-DG). The resulting compound reacts with a glycerol 3-phosphate through a CDP-diacylglycerol-glycerol-3-phosphate 3-phosphatidyltransferase resulting in the release of cytidine monophosphate and phosphatidylglycerophosphate (PGP). PGP reacts with phosphatidylglycerophosphatase GEP4 resulting in the release of phosphatidylglycerol (PG). PG reacts with a CDP-DG through a cardiolipin synthase resulting in the release of CL and cytidine monophosphate. Cardiolipin remodelling begins with the removal of an acyl chain to form 1-monolysocardiolipin (1-MLCL) via the lipase Cld1p. This is followed by the enzyme Taz1p transferring an acyl chain from a phospholipid (e.g. phosphatidylcholine) to reform cardiolipin.

References
PMID 8196651, PMID 7961476, PMID 15210723, PMID 7476212, PMID 8789261, PMID 9169874, PMID 11544256, PMID 8196765, PMID 24374639, PMID 7608137, PMID 1332308, PMID 8972579, PMID 8203164